SRR22360833_bin.26 (ParkinsonLab/Chicken_microbiome): 1,3-dimethylbenzene degradation to 3-methylbenzoate
Organism: an organism or community that the file does not name
8 reactions and 2 genes.
The model file names no subsystems; reactions are grouped by the subsystem or pathway that their identifiers have in BiGG, VMH, KEGG or MetaCyc, so a group may be only a fragment of its pathway.

- H2O + NAD + p-Hydroxybenzaldehyde ⇌ 2 H+ + NADH + 4-Hydroxybenzoate in the cytosol. 4-hydroxybenzaldehyde:NAD+ oxidoreductase (EC 1.2.1.28), encoded by k141_3492_16224_17534.
- H2O + NAD + Benzaldehyde ⇌ 2 H+ + NADH + Benzoate in the cytosol. Benzaldehyde:NAD+ oxidoreductase (EC 1.2.1.28), encoded by k141_3492_16224_17534.
- NAD + 2-phenylethanol ⇌ H+ + NADH + alpha-Tolualdehyde in the cytosol. Phenylethylalcohol:NAD+ oxidoreductase (EC 1.1.1.1), encoded by k141_3492_15223_16197.
- NAD + Tyrosol ⇌ H+ + NADH + 4-Hydroxyphenylacetaldehyde in the cytosol. 4-Hydroxyphenylethanol:NAD+ oxidoreductase (EC 1.1.1.1), encoded by k141_3492_15223_16197.
- H2O + NADP + p-Tolualdehyde ⇌ 2 H+ + NADPH + Toluate in the cytosol. p-Methylbenzaldehyde:NADP+ oxidoreductase (EC 1.2.1.7), encoded by k141_3492_16224_17534.
- H2O + NADP + o-Tolualdehyde ⇌ 2 H+ + NADPH + o-Toluate in the cytosol. rxn03934 (EC 1.2.1.7), encoded by k141_3492_16224_17534.
- H2O + NADP + m-Tolualdehyde ⇌ 2 H+ + NADPH + m-toluate in the cytosol. rxn03935 (EC 1.2.1.7), encoded by k141_3492_16224_17534.
- H2O + NAD + 3-Hydroxybenzaldehyde ⇌ 2 H+ + NADH + 3-Hydroxybenzoate in the cytosol. 3-hydroxybenzaldehyde:NAD+ oxidoreductase (EC 1.2.1.28), encoded by k141_3492_16224_17534.

Genes: k141_3492_16224_17534, k141_3492_15223_16197